AGORA 1.03 Bacillus mojavensis RO-H-1 = KCTC3706: Aminosugar metabolism
Organism: Bacillus mojavensis RO-H-1 = KCTC3706
13 reactions and 18 genes.

1. Phosphoacetylglucosamine Mutase (ACGAMPM), EC 5.4.2.3
   N-acetyl-D-glucosamine 6-phosphate(2-) ⇌ N-Acetyl-D-glucosamine 1-phosphate  (cytosol)
   Genes: g.206745.CDS.2779

2. UDP-N-Acetylglucosamine Diphosphorylase (UAGDP), EC 2.7.7.23
   N-Acetyl-D-glucosamine 1-phosphate + proton + UTP → Diphosphate + UDP-N-acetyl-alpha-D-glucosamine(2-)  (cytosol)
   Genes: 1051501.3.peg.1304

3. UDP-N-acetylglucosamine 2-epimerase (UAG2E), EC 5.1.3.14
   UDP-N-acetyl-alpha-D-glucosamine(2-) ⇌ UDP-N-acetyl-D-mannosamine  (cytosol)
   Genes: g.206745.CDS.36

4. beta-1,4-N-acetylmannosaminyltransferase (UACMAMAT)
   UDP-N-acetyl-D-mannosamine + Undecaprenyl diphospho N-acetyl-glucosamine ⇌ N-Acetyl-beta-D-mannosaminyl-1,4-N-acetyl-D- glucosaminyldiphosphoundecaprenol + proton + UDP  (cytosol)
   Genes: g.206745.CDS.525

5. UDP-N-acetyl-D-glucosamine 2-epimerase (Hydrolysis) (UAG2EMA), EC 3.2.1.183, 5.1.3.14, 5.1.3.7
   Water + UDP-N-acetyl-alpha-D-glucosamine(2-) ⇌ N-acetyl-D-mannosamine + proton + UDP  (cytosol)
   Genes: g.206745.CDS.36

6. N-acetylneuraminate synthase (ACNAMS)
   N-acetyl-D-mannosamine + Water + Phosphoenolpyruvate → N-acetylneuraminate + hydrogenphosphate  (cytosol)
   Genes: g.206745.CDS.2875

7. UDP-N-Acetylglucosamine 4-Epimerase (UAG4E), EC 5.1.3.2, 5.1.3.7
   UDP-N-acetyl-alpha-D-glucosamine(2-) ⇌ UDP-N-acetyl-D-galactosamine(2-)  (cytosol)
   Genes: g.206745.CDS.59 or g.206745.CDS.965 or g.206745.CDS.3145 or g.206745.CDS.2631 or g.206745.CDS.2632

8. UDP-N-acetylglucosamine 1-carboxyvinyltransferase (EC 2.5.1.7) (UAGCVT_r)
   Phosphoenolpyruvate + UDP-N-acetyl-alpha-D-glucosamine(2-) ⇌ hydrogenphosphate + UDP-N-acetyl-3-O-(1-carboxyvinyl)-D-glucosamine  (cytosol)
   Genes: g.206745.CDS.2225 or g.206745.CDS.2726

9. N-Acetylglucosamine-6-Phosphate Deacetylase (AGDC), EC 3.5.1.25
   N-acetyl-D-glucosamine 6-phosphate(2-) + Water → acetate + D-Glucosamine 6-phosphate  (cytosol)
   Genes: g.206745.CDS.495

10. Glucosamine-6-Phosphate Deaminase (G6PDA), EC 3.5.99.6
   D-Glucosamine 6-phosphate + Water → D-Fructose 6-phosphate + Ammonium  (cytosol)
   Genes: g.206745.CDS.4006 or g.206745.CDS.334

11. Glutamine-Fructose-6-Phosphate Transaminase (GF6PTA), EC 2.6.1.16
   D-Fructose 6-phosphate + L-glutamine → D-Glucosamine 6-phosphate + L-glutamate(1-)  (cytosol)
   Genes: 1051501.3.peg.1454

12. Hexosaminidase (AHEXASE3), EC 3.2.1.52
   N,N-diacetylchitobiose + Water ⇌ 2 N-acetyl-D-glucosamine  (cytosol)
   Genes: g.206745.CDS.3469

13. CDPglucose 4,6-hydro-lyase (CDPGHL)
   CDPglucose → CDP-4-dehydro-6-deoxy-D-glucose + Water  (cytosol)
   Genes: g.206745.CDS.2199

Genes: g.206745.CDS.2779, g.206745.CDS.2875, g.206745.CDS.495, g.206745.CDS.3469, g.206745.CDS.2199, g.206745.CDS.4006, g.206745.CDS.334, 1051501.3.peg.1454, g.206745.CDS.525, g.206745.CDS.36, g.206745.CDS.59, g.206745.CDS.965, g.206745.CDS.3145, g.206745.CDS.2631, g.206745.CDS.2632, g.206745.CDS.2225, g.206745.CDS.2726, 1051501.3.peg.1304